Path2Models BMID000000142386: Glycerolipid metabolism
Organism: Serratia sp. AS13
12 reactions and 13 genes.
The model assigns no subsystems; reactions are grouped by the KEGG pathway of their KEGG reaction, so a group may be only a fragment of its pathway. Arrows are two-way because the pipeline did not curate directions.

- H(+) + 3-phospho-D-glycerate + ADP <-> D-glycerate + ATP in the intracellular. ATP:(R)-glycerate 3-phosphotransferase (EC 2.7.1.31), encoded by SerAS13_1070.
- H(+) + ADP + glycerone phosphate <-> ATP + glycerone in the intracellular. ATP:glycerone phosphotransferase (EC 2.7.1.29), encoded by SerAS13_4387 or SerAS13_4388.
- H(+) + NADH(2-) + glycerone <-> NAD(+) + alditol in the intracellular. glycerol:NAD+ 2-oxidoreductase (EC 1.1.1.1, 1.1.1.14, 1.1.1.287, 1.1.1.6, 1.1.99.22), encoded by SerAS13_4389.
- H(+) + sn-glycerol 3-phosphate(2-) + ADP <-> ATP + alditol in the intracellular. ATP:glycerol 3-phosphotransferase (EC 2.7.1.30), encoded by SerAS13_4895.
- H(+) + glycerone + NADPH <-> NADP(+) + alditol in the intracellular. glycerol:NADP+ 2-oxidoreductase (glycerone-forming) (EC 1.1.1.-, 1.1.1.156), encoded by SerAS13_4389.
- H2O + sn-glycerol 3-phosphate(2-) <-> alditol + phosphate in the intracellular. sn-glycerol-3-phosphate phosphohydrolase (EC 3.1.3.21), encoded by SerAS13_4895.
- 3-[alpha-D-galactosyl-(1->6)-beta-D-galactosyl]-1,2-diacyl-sn-glycerol + H2O <-> D-galactopyranose + 1,2-diacyl-3-beta-D-galactosyl-sn-glycerol in the intracellular. Digalactosyl-diacylglycerol galactohydrolase (EC 3.2.1.22), encoded by SerAS13_2519 or SerAS13_3180.
- a 1,2-diacylglycerol-3-phosphate + CoA <-> 1-acyl-sn-glycerol 3-phosphate + acyl-CoA in the intracellular. acyl-CoA:1-acyl-sn-glycerol-3-phosphate 2-O-acyltransferase (EC 2.3.1.51), encoded by SerAS13_4374.
- CoA + 1-acyl-sn-glycerol 3-phosphate <-> acyl-CoA + sn-glycerol 3-phosphate(2-) in the intracellular. acyl-CoA:sn-glycerol-3-phosphate 1-O-acyltransferase (EC 2.3.1.15), encoded by SerAS13_1849 or SerAS13_4405 or SerAS13_4567.
- Diglucosyl-diacylglycerol + sn-glycerol 3-phosphate(2-) <-> Glycerophosphoglycoglycerolipid + 1,2-diacyl-sn-glycerol in the intracellular. Phosphatidylglycerol:membrane-derived-oligosaccharide-D-glucose glycerophosphotransferase (EC 2.7.8.20), encoded by SerAS13_3217.
- H(+) + a 1,2-diacylglycerol-3-phosphate + ADP <-> ATP + 1,2-diacyl-sn-glycerol in the intracellular. ATP:1,2-diacylglycerol 3-phosphotransferase (EC 2.7.1.107), encoded by SerAS13_4566.
- 1,2-diacyl-sn-glycerol + phosphate <-> a 1,2-diacylglycerol-3-phosphate + H2O in the intracellular. 1,2-diacyl-sn-glycerol 3-phosphate phosphohydrolase (EC 3.1.3.4, 3.1.3.81), encoded by SerAS13_4566.